Path2Models BMID000000140756: Citrate cycle (TCA cycle)
Organism: Bacteriovorax marinus (strain ATCC BAA-682 / DSM 15412 / SJ)
25 reactions and 27 genes.
The model assigns no subsystems; reactions are grouped by the KEGG pathway of their KEGG reaction, so a group may be only a fragment of its pathway. Arrows are two-way because the pipeline did not curate directions.

1. oxalosuccinate carboxy-lyase (2-oxoglutarate-forming) (MNXR5404_i), EC 1.1.1.41, 1.1.1.42, 4.1.1.-
   H(+) + oxalatosuccinate(3-) <=> CO(2) + 2-oxoglutarate  (intracellular)
   Genes: BMS_0921 or MetaCyc_GJBX_885_MONOMER

2. R00621 (MNXR59171_i), EC 1.2.4.2
   2 H(+) + 2-oxoglutarate + Thiamine diphosphate <=> CO(2) + 3-Carboxy-1-hydroxypropyl-ThPP  (intracellular)
   Genes: BMS_2258 or BMS_0671 or BMS_0672 or BMS_2256 or BMS_2257

3. R03316 (MNXR59473_i), EC 1.2.4.2
   [Dihydrolipoyllysine-residue succinyltransferase] S-succinyldihydrolipoyllysine + Thiamine diphosphate <=> 3-Carboxy-1-hydroxypropyl-ThPP + Enzyme N6-(lipoyl)lysine  (intracellular)
   Genes: BMS_2258 or BMS_0671 or BMS_0672 or BMS_2256 or BMS_2257

4. enzyme N6-(dihydrolipoyl)lysine:NAD+ oxidoreductase (MNXR60456_i), EC 1.8.1.4
   H(+) + NADH(2-) + Enzyme N6-(lipoyl)lysine <=> dihydrolipoylprotein + NAD(+)  (intracellular)
   Genes: BMS_0671 or BMS_2256 or BMS_0672 or BMS_2257 or BMS_2258 or BMS_1223 or BMS_3178

5. succinyl-CoA:enzyme N6-(dihydrolipoyl)lysine S-succinyltransferase (MNXR15076_i), EC 2.3.1.61
   dihydrolipoylprotein + succinyl-CoA(5-) <=> CoA + [Dihydrolipoyllysine-residue succinyltransferase] S-succinyldihydrolipoyllysine  (intracellular)
   Genes: BMS_0672 or BMS_2257 or BMS_0671 or BMS_2256 or BMS_2258

6. acetyl-CoA:enzyme N6-(dihydrolipoyl)lysine S-acetyltransferase (MNXR15075_i), EC 2.3.1.12
   dihydrolipoylprotein + acetyl-CoA(4-) <=> CoA + [Dihydrolipoyllysine-residue acetyltransferase] S-acetyldihydrolipoyllysine  (intracellular)
   Genes: BMS_0671 or BMS_2256

7. R03270 (MNXR59470_i), EC 1.2.4.1
   H(+) + [Dihydrolipoyllysine-residue acetyltransferase] S-acetyldihydrolipoyllysine + Thiamine diphosphate <=> 2-Hydroxyethyl-ThPP + Enzyme N6-(lipoyl)lysine  (intracellular)
   Genes: BMS_0671 or BMS_2256

8. pyruvate:thiamin diphosphate acetaldehydetransferase (decarboxylating) (MNXR59103_i), EC 1.2.4.1, 2.2.1.6, 4.1.1.1
   H(+) + H(+) + pyruvate + Thiamine diphosphate <=> CO(2) + 2-Hydroxyethyl-ThPP  (intracellular)
   Genes: BMS_0671 or BMS_2256 or MetaCyc_GJBX_3023_MONOMER

9. ATP:oxaloacetate carboxy-lyase (transphosphorylating;phosphoenolpyruvate-forming) (MNXR4383_i), EC 4.1.1.49
   CO(2) + ADP + phosphoenolpyruvate <=> ATP + oxaloacetate  (intracellular)
   Genes: BMS_0443 or MetaCyc_GJBX_426_MONOMER

10. acetyl-CoA:oxaloacetate C-acetyltransferase (thioester-hydrolysing) (MNXR1298_i), EC 2.3.3.1, 2.3.3.3, 4.1.3.7
   H2O + acetyl-CoA(4-) + oxaloacetate <=> H(+) + CoA + citrate  (intracellular)
   Genes: BMS_1018 or MetaCyc_GJBX_976_MONOMER

11. citrate hydro-lyase (cis-aconitate-forming) (MNXR443_i), EC 4.2.1.3, 4.2.1.4
   H2O + cis-aconitate(3-) <=> citrate  (intracellular)
   Genes: BMS_2422 or MetaCyc_GJBX_2300_MONOMER

12. acetyl-CoA:oxaloacetate C-acetyltransferase [(pro-S)-carboxymethyl-forming, ADP-phosphorylating] (MNXR389_i), EC 2.3.3.8, 4.1.3.6
   CoA + citrate + ATP <=> acetyl-CoA(4-) + oxaloacetate + ADP + phosphate  (intracellular)
   Genes: BMS_1018

13. pyruvate:ferredoxin 2-oxidoreductase (CoA-acetylating) (MNXR56605_i), EC 1.2.7.-, 1.2.7.1
   H(+) + CO(2) + reduced ferredoxin + acetyl-CoA(4-) <=> CoA + oxidized ferredoxin + pyruvate  (intracellular)
   Genes: BMS_0671 or BMS_2256

14. 2-oxoglutarate:ferredoxin oxidoreductase (decarboxylating) (MNXR3972_i), EC 1.2.7.3
   2 H(+) + CO(2) + 2 reduced ferredoxin + succinyl-CoA(5-) <=> CoA + 2 oxidized ferredoxin + 2-oxoglutarate  (intracellular)
   Genes: BMS_0671 or BMS_0672 or BMS_2256 or BMS_2257 or BMS_2258

15. Isocitrate:NAD+ oxidoreductase (decarboxylating) (MNXR31728_i), EC 1.1.1.286, 1.1.1.41
   NAD(+) + isocitrate(3-) <=> NADH(2-) + CO(2) + 2-oxoglutarate  (intracellular)
   Genes: BMS_0921

16. GTP:oxaloacetate carboxy-lyase (adding GTP;phosphoenolpyruvate-forming) (MNXR55831_i), EC 4.1.1.32
   H(+) + oxaloacetate + GTP <=> CO(2) + GDP(2-) + phosphoenolpyruvate  (intracellular)
   Genes: BMS_0443 or MetaCyc_GJBX_426_MONOMER

17. ITP:oxaloacetate carboxy-lyase (adding ITP; phosphoenolpyruvate-forming) (MNXR57656_i), EC 4.1.1.32, 4.1.1.49
   H(+) + CO(2) + phosphoenolpyruvate + IDP <=> ITP(3-) + oxaloacetate  (intracellular)
   Genes: BMS_0443

18. Succinate:CoA ligase (IDP-forming) (MNXR59181_i), EC 6.2.1.4
   H(+) + phosphate + IDP + succinyl-CoA(5-) <=> CoA + succinate(2-) + ITP(3-)  (intracellular)
   Genes: BMS_2186 or BMS_2187

19. Succinate:CoA ligase (ADP-forming) (MNXR4958_i), EC 6.2.1.4, 6.2.1.5
   ADP + phosphate + succinyl-CoA(5-) <=> CoA + succinate(2-) + ATP  (intracellular)
   Genes: BMS_2186 or BMS_2187

20. Succinate:CoA ligase (GDP-forming) (MNXR55927_i), EC 6.2.1.4
   H(+) + CoA + succinate(2-) + GTP <=> GDP(2-) + phosphate + succinyl-CoA(5-)  (intracellular)
   Genes: BMS_2186 or BMS_2187

21. Succinate:ubiquinone oxidoreductase (MNXR35686_i), EC 1.3.5.1
   succinate(2-) + Ubiquinone <=> Ubiquinol + fumarate(2-)  (intracellular)
   Genes: BMS_0473 or BMS_0474 or BMS_0475 or BMS_2196 or BMS_2197 or BMS_2198

22. (S)-malate hydro-lyase (fumarate-forming) (MNXR2338_i), EC 4.2.1.2
   H2O + fumarate(2-) <=> (S)-malate  (intracellular)
   Genes: BMS_0823 or MetaCyc_GJBX_793_MONOMER

23. (S)-malate:NAD+ oxidoreductase (MNXR3464_i), EC 1.1.1.299, 1.1.1.37, 1.1.1.38
   H(+) + NADH(2-) + oxaloacetate <=> NAD(+) + (S)-malate  (intracellular)
   Genes: BMS_1465

24. Isocitrate:NADP+ oxidoreductase (MNXR35657_i), EC 1.1.1.42
   H(+) + oxalatosuccinate(3-) + NADPH <=> NADP(+) + isocitrate(3-)  (intracellular)
   Genes: BMS_0921

25. isocitrate hydro-lyase (cis-aconitate-forming) (MNXR30609_i), EC 4.2.1.3
   H2O + cis-aconitate(3-) <=> isocitrate(3-)  (intracellular)
   Genes: BMS_2422